Arginine and proline metabolism in Lachnospira multipara ATCC 19207
Subsystem of AGORA 1.03 Lachnospira multipara ATCC 19207, a genome-scale metabolic model of Lachnospira multipara ATCC 19207. It holds 26 reactions and 24 genes.

reaction | equation | compartment | EC | gene rule | PMID
1P4H2CBXLAH: 1-Pyrroline-4-hydroxy-2-carboxylate aminohydrolase (decyclizing) | 1-Pyrroline-4-hydroxy-2-carboxylate + Water + proton <=> 2,5-Dioxopentanoate + Ammonium | cytosol | - | g.209041.CDS.1043 | -
ACOTA: acetylornithine transaminase | N(2)-acetyl-L-ornithine + 2-Oxoglutarate <=> 2-acetamido-5-oxopentanoate + L-glutamate(1-) | cytosol | 2.6.1.11 | g.209041.CDS.1013 | -
GLU5K: glutamate 5-kinase | ATP + L-glutamate(1-) => ADP + L-Glutamate 5-phosphate | cytosol | 2.7.2.11 | g.209041.CDS.522 | -
G5SDr: Glutamate-5-semialdehyde dehydrogenase, reversible | L-Glutamate 5-phosphate + proton + Nicotinamide adenine dinucleotide phosphate - reduced <=> L-Glutamate 5-semialdehyde + Nicotinamide adenine dinucleotide phosphate + hydrogenphosphate | cytosol | - | g.209041.CDS.1556 | -
ORNTAC: ornithine transacetylase | N(2)-acetyl-L-ornithine + L-glutamate(1-) <=> N-acetyl-L-glutamate(2-) + Ornithine | cytosol | 2.3.1.35 | g.209041.CDS.1846 | -
ACGK: acetylglutamate kinase | N-acetyl-L-glutamate(2-) + ATP => N-acetyl-L-gamma-glutamyl phosphate(3-) + ADP | cytosol | 2.7.2.8 | g.209041.CDS.1518 or g.209041.CDS.1518 | -
HYPSUCORNS: putative succinylornthine synthesis (hypothetical reaction) | Ornithine + Succinate => Water + N2-Succinyl-L-ornithine | cytosol | - | - | -
SUCORNTC: N-succinyl-L-ornithine transcarbamylase | Carbamoyl phosphate + N2-Succinyl-L-ornithine => hydrogenphosphate + N-succinyl-L-citrulline | cytosol | - | - | -
SUCCITRDSs: N-succinyl-L-citrulline desuccinylase (spontaneous) | Water + N-succinyl-L-citrulline => L-citrulline + proton + Succinate | cytosol | - | - | -
ORNCD: ornithine cyclodeaminase | Ornithine => Ammonium + L-proline | cytosol | 4.3.1.12 | g.209041.CDS.849 | -
P5CRyr: L-ProlineNADP+ 5-oxidoreductase | Nicotinamide adenine dinucleotide phosphate + L-proline <=> 1-Pyrroline-5-carboxylate + 2 proton + Nicotinamide adenine dinucleotide phosphate - reduced | cytosol | - | g.209041.CDS.502 | -
PRO1x: L-ProlineNAD+ 5-Oxidoreductase | Nicotinamide adenine dinucleotide + L-proline => 1-Pyrroline-5-carboxylate + 2 proton + Nicotinamide adenine dinucleotide - reduced | cytosol | 1.5.1.2, 1.5.99.8 | g.209041.CDS.502 | -
AMID: amidase | 4-Guanidinobutanamide + Water => 4-Guanidinobutanoate + Ammonium | cytosol | 3.5.1.4 | g.209041.CDS.538 | -
AMID2: amidase | Water + 2-Phenylacetamide => Ammonium + phenylacetate | cytosol | 3.5.1.11, 3.5.1.4 | g.209041.CDS.538 | -
AMID4: amidase | Acetamide + Water => acetate + Ammonium | cytosol | 3.5.1.4 | g.209041.CDS.538 | -
AMID5: amidase | Acrylamide + Water => acrylate + Ammonium | cytosol | 3.5.1.4 | g.209041.CDS.538 | -
ARGDC: arginine decarboxylase | L-argininium(1+) + proton => agmatinium(2+) + carbon dioxide | cytosol | 4.1.1.19 | g.209041.CDS.1181 or g.209041.CDS.2002 | -
AGMD: Agmantine deiminase | agmatinium(2+) + Water => N-Carbamoylputrescine + Ammonium | cytosol | - | g.209041.CDS.1952 | -
NCPTRCA: N-Carbamoylputrescine amidase | Water + 2 proton + N-Carbamoylputrescine => carbon dioxide + Ammonium + Putrescine | cytosol | - | g.209041.CDS.2396 or g.209041.CDS.538 | -
CBMKr: Carbamate kinase | ATP + carbon dioxide + Ammonium <=> ADP + Carbamoyl phosphate + 2 proton | cytosol | 2.7.2.2 | g.209041.CDS.2238 | -
ACOCT: N-acetylornithine carbamoyltransferase | N(2)-acetyl-L-ornithine + Carbamoyl phosphate => N-Acetyl-L-citrulline + hydrogenphosphate | cytosol | - | g.209041.CDS.1532 | -
EHGLAT: L-Erythro-4-Hydroxyglutamate:2-Oxoglutarate Aminotransferase | 2-Oxoglutarate + erythro-4-hydroxy-L-glutamate(1-) => 4-hydroxy-2-oxoglutarate(2-) + L-glutamate(1-) | cytosol | 2.6.1.23 | g.209041.CDS.643 or g.209041.CDS.917 or g.209041.CDS.1852 or g.209041.CDS.1014 | -
DDPGA: 2-dehydro-3-deoxy-phosphogluconate aldolase | 4-hydroxy-2-oxoglutarate(2-) <=> glyoxylate + pyruvate | cytosol | 4.1.3.16, 4.1.3.42 | ((g.209041.CDS.1633 or g.209041.CDS.606) and (g.209041.CDS.1633 or g.209041.CDS.606)) or (g.209041.CDS.1633 or g.209041.CDS.606) | -
GGGABADr: gamma-glutamyl-gamma aminobutyric acid dehydrogenase | gamma-glutamyl-gamma-butyraldehyde + Water + Nicotinamide adenine dinucleotide phosphate <=> gamma-glutamyl-gamma aminobutyric acid + 2 proton + Nicotinamide adenine dinucleotide phosphate - reduced | cytosol | 1.2.1.- | g.209041.CDS.558 | -
GGGABARr: Gamma-glutamyl-gamma aminobutyric acid dehydrogenase, NAD | gamma-glutamyl-gamma-butyraldehyde + Water + Nicotinamide adenine dinucleotide <=> gamma-glutamyl-gamma aminobutyric acid + 2 proton + Nicotinamide adenine dinucleotide - reduced | cytosol | - | g.209041.CDS.558 | -
MTAN: methylthioadenosine nucleosidase | 5-Methylthioadenosine + Water => 5-Methylthio-D-ribose + Adenine | cytosol | 3.2.2.16, 3.2.2.9 | (g.209041.CDS.1385 or g.209041.CDS.733) and (g.209041.CDS.1385 or g.209041.CDS.733) | -

Genes: g.209041.CDS.1043, g.209041.CDS.1518, g.209041.CDS.1532, g.209041.CDS.1013, g.209041.CDS.1952, g.209041.CDS.538, g.209041.CDS.1181, g.209041.CDS.2002, g.209041.CDS.2238, g.209041.CDS.1633, g.209041.CDS.606, g.209041.CDS.643, g.209041.CDS.917, g.209041.CDS.1852, g.209041.CDS.1014, g.209041.CDS.1556, g.209041.CDS.558, g.209041.CDS.522, g.209041.CDS.1385, g.209041.CDS.733, g.209041.CDS.2396, g.209041.CDS.849, g.209041.CDS.1846, g.209041.CDS.502